Tyrosine metabolism in Gardnerella pickettii JCP8017A
Subsystem of 1261062.4 (emmamglass/bacterialvaginosis_interactions), a genome-scale metabolic model of Gardnerella pickettii JCP8017A. It holds 4 reactions and 4 genes.
The model file names no subsystems; reactions are grouped by the subsystem or pathway that their identifiers have in BiGG, VMH, KEGG or MetaCyc, so a group may be only a fragment of its pathway.
Gene identifiers with a prefix, such as aad:TC41_0457, appear to be sequence matches in KEGG and can belong to other species.

- 5-Carboxy-2-oxohept-3-enedioate + H+ -> 2-Hydroxyhepta-2,4-dienedioate + CO2 in the cytosol. 5-Oxopent-3-ene-1,2,5-tricarboxylate carboxy-lyase (EC 4.1.1.68), encoded by aad:TC41_0457.
- 2-Oxohept-3-enedioate <-> 2-Hydroxyhepta-2,4-dienedioate in the cytosol. rxn02885 (EC 5.3.2.M1, 5.3.3.-), encoded by aad:TC41_0457.
- 3,4-Dihydroxymandelaldehyde + NADH + H+ <-> 3,4-Dihydroxyphenylethyleneglycol + NAD in the cytosol. 3,4-Dihydroxyphenylglycolaldehyde Reductase (EC 1.1.1.1), encoded by gvh:HMPREF9231_0240 or gvg:HMPREF0421_20841.
- p-hydroxyphenylpyruvate -> 4-Hydroxy-enol-phenylpyruvate in the cytosol. 3-(4-Hydroxyphenyl)pyruvate keto-enol-isomerase (EC 5.3.2.1), encoded by nop:Nos7524_1812.

Genes: aad:TC41_0457, gvh:HMPREF9231_0240, gvg:HMPREF0421_20841, nop:Nos7524_1812